Lipids in Eubacterium cellulosolvens 6
Subsystem of EMBL GEMs Eubacterium cellulosolvens 6, a genome-scale metabolic model of Eubacterium cellulosolvens 6. It holds 5 reactions and 1 gene.
The model file names no subsystems; reactions are grouped by the subsystem or pathway that their identifiers have in BiGG, VMH, KEGG or MetaCyc, so a group may be only a fragment of its pathway.

1. Acetyl CoA C acyltransferase  decanoyl CoA, EC 2.3.1.16
   Acetyl-CoA + Decanoyl CoA ⇌ 3-Oxododecanoyl-CoA + CoA  (cytosol)

2. Acetyl CoA C acyltransferase  dodecanoyl CoA
   Acetyl-CoA + Dodecanoyl CoA n C120CoA ⇌ 3-Oxotetradecanoyl-CoA + CoA  (cytosol)

3. Acyl CoA dehydrogenase  2 methylbutnoyl CoA, EC 1.3.99.2
   O2 + 2 2-Methylbutanoyl-CoA → 2 H2O + 2 Trans-2-Methylbut-2-enoyl-CoA  (cytosol)
   Genes: WP_004602418.1

4. Acyl CoA dehydrogenase  decanoyl CoA, EC 1.1.1, 1.3.99.3
   NAD+ + Decanoyl CoA ⇌ Trans-Dec-2-enoyl-CoA + H+ + NADH  (cytosol)
   Genes: WP_004602418.1

5. Acyl CoA dehydrogenase  dodecanoyl CoA
   NAD+ + Dodecanoyl CoA n C120CoA ⇌ H+ + NADH + Trans Dodec 2 enoyl CoA  (cytosol)
   Genes: WP_004602418.1